Chloroalkane and chloroalkene degradation in Haloferax mediterranei (strain ATCC 33500 / DSM 1411 / JCM 8866 / NBRC 14739 / NCIMB 2177 / R-4)
Subsystem of Path2Models BMID000000142725, a genome-scale metabolic model of Haloferax mediterranei (strain ATCC 33500 / DSM 1411 / JCM 8866 / NBRC 14739 / NCIMB 2177 / R-4). It holds 3 reactions and 1 gene.
The model assigns no subsystems; reactions are grouped by the KEGG pathway of their KEGG reaction, so a group may be only a fragment of its pathway. Arrows are two-way because the pipeline did not curate directions.

- H2O + (E)-1,3-dichloropropene <-> H(+) + Cl(-) + 3-chloroprop-2-en-1-ol in the intracellular. trans-1,3-Dichloropropene chlorohydrolase (EC 3.8.1.5), encoded by HFX_RS11560 [HFX_2390].
- H2O + (Z)-1,3-dichloropropene <-> H(+) + Cl(-) + cis-3-chloroprop-2-en-1-ol in the intracellular. cis-1,3-Dichloropropene chlorohydrolase (EC 3.8.1.5), encoded by HFX_RS11560 [HFX_2390].
- H2O + 1,2-dichloroethane <-> H(+) + 2-chloroethanol + Cl(-) in the intracellular. 1,2-Dichloroethane halidohydrolase (EC 3.8.1.5), encoded by HFX_RS11560 [HFX_2390].